Pyruvate metabolism in Limosilactobacillus panis DSM 6035
Subsystem of Lactobacillus panis DSM 6035 (Tjmoutinho/Lactobacillus), a genome-scale metabolic model of Limosilactobacillus panis DSM 6035. It holds 9 reactions and 20 genes.
The model file names no subsystems; reactions are grouped by the subsystem or pathway that their identifiers have in BiGG, VMH, KEGG or MetaCyc, so a group may be only a fragment of its pathway.

1. (R)-Lactate:ferricytochrome-c 2-oxidoreductase, EC 1.1.2.4
   2 Cytochrome c3+ + D-Lactate ⇌ Pyruvate + 2 H+ + 2 Cytochrome c2+  (cytosol)
   Genes: 1423782_._3_._peg_._1285 or 1423782_._3_._peg_._1492 or 1423782_._3_._peg_._1496 or 1423782_._3_._peg_._1498 or 1423782_._3_._peg_._1501 or 1423782_._3_._peg_._2190 or 1423782_._3_._peg_._647 or 1423782_._3_._peg_._648

2. ATP:pyruvate,water phosphotransferase, EC 2.7.9.2
   H2O + ATP + Pyruvate → Phosphate + AMP + Phosphoenolpyruvate + 3 H+  (cytosol)
   Genes: 1423782_._3_._peg_._136

3. (R)-Lactate:NAD+ oxidoreductase, EC 1.1.1.28
   NAD + D-Lactate ⇌ NADH + Pyruvate + H+  (cytosol)
   Genes: (1423782_._3_._peg_._1285 or 1423782_._3_._peg_._1492 or 1423782_._3_._peg_._1496 or 1423782_._3_._peg_._1498 or 1423782_._3_._peg_._1501 or 1423782_._3_._peg_._2190 or 1423782_._3_._peg_._647 or 1423782_._3_._peg_._648) or (1423782_._3_._peg_._1285 or 1423782_._3_._peg_._1492 or 1423782_._3_._peg_._1496 or 1423782_._3_._peg_._1498 or 1423782_._3_._peg_._1501 or 1423782_._3_._peg_._2190 or 1423782_._3_._peg_._647 or 1423782_._3_._peg_._648)

4. (S)-Lactate:ferricytochrome-c 2-oxidoreductase, EC 1.1.2.3
   2 Cytochrome c3+ + L-Lactate ⇌ Pyruvate + 2 H+ + 2 Cytochrome c2+  (cytosol)
   Genes: 1423782_._3_._peg_._1596 or 1423782_._3_._peg_._1859 or 1423782_._3_._peg_._1937 or 1423782_._3_._peg_._301 or 1423782_._3_._peg_._657 or 1423782_._3_._peg_._895

5. oxaloacetate carboxy-lyase (pyruvate-forming), EC 1.1.1.38, 1.1.1.40, 4.1.1.112
   Oxaloacetate + H+ → CO2 + Pyruvate  (cytosol)
   Genes: 1423782_._3_._peg_._944

6. (S)-lactaldehyde:NAD+ oxidoreductase, EC 1.2.1.-, 1.2.1.21, 1.2.1.22
   H2O + NAD + L-Lactaldehyde ⇌ NADH + 2 H+ + L-Lactate  (cytosol)
   Genes: 1423782_._3_._peg_._322

7. (S)-lactate acetaldehyde-lyase (formate-forming), EC 4.1.2.36
   L-Lactate ⇌ Formate + Acetaldehyde  (cytosol)
   Genes: 1423782_._3_._peg_._2057

8. (S)-malate:NAD+ oxidoreductase (decarboxylating), EC 1.1.1.38, 1.1.1.39
   NAD + L-Malate → NADH + CO2 + Pyruvate  (cytosol)
   Genes: 1423782_._3_._peg_._1599

9. (S)-Malate:NADP+ oxidoreductase(oxaloacetate-decarboxylating), EC 1.1.1.40
   NADP + L-Malate → NADPH + CO2 + Pyruvate  (cytosol)
   Genes: 1423782_._3_._peg_._1593

Genes: 1423782_._3_._peg_._1285, 1423782_._3_._peg_._1492, 1423782_._3_._peg_._1496, 1423782_._3_._peg_._1498, 1423782_._3_._peg_._1501, 1423782_._3_._peg_._2190, 1423782_._3_._peg_._647, 1423782_._3_._peg_._648, 1423782_._3_._peg_._136, 1423782_._3_._peg_._944, 1423782_._3_._peg_._1596, 1423782_._3_._peg_._1859, 1423782_._3_._peg_._1937, 1423782_._3_._peg_._301, 1423782_._3_._peg_._657, 1423782_._3_._peg_._895, 1423782_._3_._peg_._322, 1423782_._3_._peg_._1599, 1423782_._3_._peg_._1593, 1423782_._3_._peg_._2057